Lipopolysaccharide Biosynthesis / Recycling in Tamlana nanhaiensis FHC16
Subsystem of EMBL GEMs Tamlana nanhaiensis FHC16, a genome-scale metabolic model of Tamlana nanhaiensis FHC16. It holds 21 reactions and 16 genes.
The model file names no subsystems; reactions are grouped by the subsystem or pathway that their identifiers have in BiGG, VMH, KEGG or MetaCyc, so a group may be only a fragment of its pathway.

1. 3-deoxy -D-manno-octulosonic -acid 8-phosphate synthase (KDOPS), EC 2.5.1.55
   D-Arabinose 5-phosphate + H2O + Phosphoenolpyruvate → 3-Deoxy-D-manno-octulosonate 8-phosphate + Phosphate  (cytosol)
   Genes: WP_044626737.1

2. 3-deoxy-manno-octulosonate-8-phosphatase (KDOPP), EC 3.1.3.45
   H2O + 3-Deoxy-D-manno-octulosonate 8-phosphate → 3-Deoxy-D-manno-2-octulosonate + Phosphate  (cytosol)
   Genes: WP_044624666.1 or WP_044625797.1

3. 3-deoxy-manno-octulosonate cytidylyltransferase (KDOCT2), EC 2.7.7.38
   CTP + 3-Deoxy-D-manno-2-octulosonate → CMP-3-deoxy-D-manno-octulosonate + Diphosphate  (cytosol)
   Genes: WP_044626099.1

4. 3-deoxy-D-manno-octulosonic acid transferase (MOAT), EC 2.4.99.12
   CMP-3-deoxy-D-manno-octulosonate + 2,3,2'3'-Tetrakis(beta-hydroxymyristoyl)-D-glucosaminyl-1,6-beta-D-glucosamine 1,4'-bisphosphate → CMP + H+ + KDO-lipid IV(A)  (cytosol)
   Genes: WP_044626873.1

5. 3-deoxy-D-manno-octulosonic acid transferase (MOAT2), EC 2.4.99.13
   CMP-3-deoxy-D-manno-octulosonate + KDO-lipid IV(A) → CMP + H+ + KDO(2)-lipid IV(A)  (cytosol)
   Genes: WP_044626873.1

6. Endotoxin Synthesis (lauroyl transferase) (EDTXS1), EC 2.3.1.241
   Dodecanoyl-ACP (n-C12:0ACP) + KDO(2)-lipid IV(A) → Acyl carrier protein + KDO(2)-lipid IV(A) with laurate  (cytosol)
   Genes: WP_044624852.1

7. UDP-N-acetylglucosamine acyltransferase (UAGAAT), EC 2.3.1.129
   (R)-3-Hydroxytetradecanoyl-[acyl-carrier protein] + UDP-N-acetyl-D-glucosamine ⇌ Acyl carrier protein + UDP-3-O-(3-hydroxytetradecanoyl)-N-acetylglucosamine  (cytosol)
   Genes: WP_044626171.1 or (WP_007647141.1 and WP_044626171.1)

8. UDP-3-O-acetylglucosamine deacetylase (UHGADA), EC 3.5.1.108
   H2O + UDP-3-O-(3-hydroxytetradecanoyl)-N-acetylglucosamine → Acetate + UDP-3-O-(3-hydroxytetradecanoyl)-D-glucosamine  (cytosol)
   Genes: WP_044626172.1

9. UDP-3-O-(3-hydroxymyristoyl)glucosamine acyltransferase (U23GAAT), EC 2.3.1.191
   (R)-3-Hydroxytetradecanoyl-[acyl-carrier protein] + UDP-3-O-(3-hydroxytetradecanoyl)-D-glucosamine → Acyl carrier protein + H+ + UDP-2,3-bis(3-hydroxytetradecanoyl)glucosamine  (cytosol)
   Genes: WP_044626173.1

10. Lipid A disaccaride synthase (LPADSS), EC 2.4.1.182
   2,3-Bis(3-hydroxytetradecanoyl)-beta-D-glucosaminyl 1-phosphate + UDP-2,3-bis(3-hydroxytetradecanoyl)glucosamine → H+ + Lipid A Disaccharide + UDP  (cytosol)
   Genes: WP_044627377.1

11. Tetraacyldisaccharide 4'kinase (TDSK), EC 2.7.1.130
   ATP + Lipid A Disaccharide → ADP + H+ + 2,3,2'3'-Tetrakis(beta-hydroxymyristoyl)-D-glucosaminyl-1,6-beta-D-glucosamine 1,4'-bisphosphate  (cytosol)
   Genes: WP_044625928.1

12. UDP-sugar hydrolase (USHD), EC 3.6.1.54
   H2O + UDP-2,3-bis(3-hydroxytetradecanoyl)glucosamine → 2 H+ + 2,3-Bis(3-hydroxytetradecanoyl)-beta-D-glucosaminyl 1-phosphate + UMP  (cytosol)
   Genes: WP_044625489.1

13. Endotoxin Synthesis (myristoyl transferase) (EDTXS2), EC 2.3.1.243
   KDO(2)-lipid IV(A) with laurate + Myristoyl-ACP (n-C14:0ACP) → Acyl carrier protein + KDO(2)-lipid (A)  (cytosol)

14. Lipid A transport via ABC system (periplasm) (LIPAabcpp)
   ATP [cytosol] + H2O [cytosol] + KDO(2)-lipid (A) [cytosol] → ADP [cytosol] + H+ [cytosol] + Phosphate [cytosol] + KDO(2)-lipid (A) [periplasm]
   Genes: WP_044625717.1 or WP_044627403.1

15. Phosphoethanolamine transferase (c-C16:1) (PETNT161pp)
   KDO(2)-lipid (A) + Phosphatidylethanolamine (dihexadec-9enoyl, n-C16:1) → 1,2-Diacyl-sn-glycerol (dihexadec-9-enoyl, n-C16:1) + Phosphoethanolamine KDO(2)-lipid (A)  (periplasm)
   Genes: WP_044626732.1

16. Phosphoethanolamine lipid A transport via vector (periplasm to extracellular) (ENLIPAtex)
   Phosphoethanolamine KDO(2)-lipid (A) [periplasm] → Phosphoethanolamine KDO(2)-lipid (A) [extracellular space]

17. Phosphoethanolamine transferase (c-C16:1) (PETNT181pp)
   KDO(2)-lipid (A) + Phosphatidylethanolamine (dioctadec-11-enoyl, n-C18:1) → 1,2-Diacyl-sn-glycerol (dioctadec-11-enoyl, n-C18:1) + Phosphoethanolamine KDO(2)-lipid (A)  (periplasm)
   Genes: WP_044626732.1

18. Galactosyltransferase LPS O antigen biosynthesis (OGLT)
   Undecaprenyl phosphate + UDPgalactose → UMP + Undecaprenyl-diphosphate-galactose  (cytosol)

19. Rhamnosyl transferase LPS O antigen biosynthesis (ORLT)
   DTDP-L-rhamnose + Undecaprenyl-diphosphate-galactose → DTDP + H+ + Undecaprenyl-diphosphate-galactose-rhamnose  (cytosol)

20. Mannosyl transferase LPS O antigen biosynthesis (OMLT)
   GDP-D-mannose + Undecaprenyl-diphosphate-galactose-rhamnose → GDP + H+ + Undecaprenyl-diphosphate-galactose-rhamnose-mannose  (cytosol)

21. Abequosyl transferase LPS O antigen biosynthesis (OALT)
   Undecaprenyl-diphosphate-galactose-rhamnose-mannose + CDP-abequose → CDP + H+ + Undecaprenyl diphosphate galactose-rhamnose-mannose-abequose  (cytosol)

Genes: WP_044624852.1, WP_044626099.1, WP_044624666.1, WP_044625797.1, WP_044626737.1, WP_044625717.1, WP_044627403.1, WP_044627377.1, WP_044626873.1, WP_044626732.1, WP_044625928.1, WP_044626173.1, WP_044626171.1, WP_007647141.1, WP_044626172.1, WP_044625489.1